B_thetaiotaomicron_VPI5482 (cumbof/muODE): indole-3-acetate biosynthesis VI (bacteria)
Organism: an organism or community that the file does not name
10 reactions and 5 genes.

1. L-Aspartate:2-oxoglutarate aminotransferase (rxn00260_c0), EC 2.6.1.1, 2.6.1.57, 2.6.1.27
   2-Oxoglutarate + L-Aspartate <=> L-Glutamate + Oxaloacetate  (cytosol)
   Genes: NC_004663_1_2474 or NC_004663_1_3461 or NC_004663_1_3813 or NC_004663_1_754

2. L-Tryptophan:2-oxoglutarate aminotransferase (rxn00483_c0), EC 2.6.1.1, 2.6.1.57, 2.6.1.27
   2-Oxoglutarate + L-Tryptophan <=> L-Glutamate + Indolepyruvate  (cytosol)
   Genes: NC_004663_1_2474 or NC_004663_1_3461 or NC_004663_1_3813 or NC_004663_1_754

3. L-Phenylalanine:2-oxoglutarate aminotransferase (rxn00493_c0), EC 2.6.1.1, 2.6.1.57, 2.6.1.27
   2-Oxoglutarate + L-Phenylalanine <=> L-Glutamate + Phenylpyruvate  (cytosol)
   Genes: NC_004663_1_2474 or NC_004663_1_3461 or NC_004663_1_3813 or NC_004663_1_754

4. L-Tyrosine:2-oxoglutarate aminotransferase (rxn00527_c0), EC 2.6.1.1, 2.6.1.57, 2.6.1.27
   2-Oxoglutarate + L-Tyrosine <=> L-Glutamate + p-hydroxyphenylpyruvate  (cytosol)
   Genes: NC_004663_1_2474 or NC_004663_1_3461 or NC_004663_1_3813 or NC_004663_1_754

5. L-Cysteine:2-oxoglutarate aminotransferase (rxn00647_c0), EC 2.6.1.1, 2.6.1.57, 2.6.1.27
   2-Oxoglutarate + L-Cysteine <=> L-Glutamate + Mercaptopyruvate  (cytosol)
   Genes: NC_004663_1_2474 or NC_004663_1_3461 or NC_004663_1_3813 or NC_004663_1_754

6. L-Cysteate:2-oxoglutarate aminotransferase (rxn01757_c0), EC 2.6.1.1, 2.6.1.57, 2.6.1.27
   2-Oxoglutarate + L-Cysteate <=> L-Glutamate + 3-Sulfopyruvate  (cytosol)
   Genes: NC_004663_1_2474 or NC_004663_1_3461 or NC_004663_1_3813 or NC_004663_1_754

7. 3-Sulfino-L-alanine:2-oxoglutarate aminotransferase (rxn01906_c0), EC 2.6.1.1, 2.6.1.57, 2.6.1.27
   2-Oxoglutarate + 3-Sulfinoalanine <=> L-Glutamate + 3-Sulfinopyruvate  (cytosol)
   Genes: NC_004663_1_2474 or NC_004663_1_3461 or NC_004663_1_3813 or NC_004663_1_754

8. 5-Hydroxy-L-tryptophan:2-oxoglutarate aminotransferase (rxn01947_c0), EC 2.6.1.1, 2.6.1.57, 2.6.1.27
   2-Oxoglutarate + 5-Hydroxy-L-tryptophan <=> L-Glutamate + 5-Hydroxyindolepyruvate  (cytosol)
   Genes: NC_004663_1_2474 or NC_004663_1_3461 or NC_004663_1_3813 or NC_004663_1_754

9. L-erythro-4-Hydroxyglutamate:2-oxoglutarate aminotransferase (rxn15507_c0), EC 2.6.1.1, 2.6.1.57, 2.6.1.27
   2-Oxoglutarate + (2S,4R)-2-amino-4-hydroxypentanedioate <=> L-Glutamate + (2R)-2-hydroxy-4-oxopentanedioate  (cytosol)
   Genes: NC_004663_1_2474 or NC_004663_1_3461 or NC_004663_1_3813 or NC_004663_1_754

10. 3-(indol-3-yl)pyruvate carboxy-lyase [(2-indol-3-yl)acetaldehyde-forming] (rxn01450_c0), EC 4.1.1.43
   H+ + Indolepyruvate => CO2 + Indoleacetaldehyde  (cytosol)
   Genes: NC_004663_1_319

Genes: NC_004663_1_2474, NC_004663_1_3461, NC_004663_1_3813, NC_004663_1_754, NC_004663_1_319